One subsystem of AGORA2 Bifidobacterium adolescentis DSM 20087, a genome-scale metabolic model of Bifidobacterium adolescentis DSM 20087, version 2.01: 13 reactions and 7 genes.

1. 1-deoxy-D-xylulose 5-phosphate synthase, EC 4.1.3.37
   Glyceraldehyde 3-phosphate + H+ + Pyruvate -> CO2 + 1-deoxy-D-xylulose 5-phosphate  (cytosol)
   Genes: T509_RS00660
   MetaNetX MNXR55306

2. 1-deoxy-D-xylulose reductoisomerase, reversible, EC 1.1.1.267
   1-deoxy-D-xylulose 5-phosphate + H+ + NADPH <-> 2-C-methyl-D-erythritol 4-phosphate + NADP+  (cytosol)
   Genes: T509_RS03600
   MetaNetX MNXR1818

3. 2-C-methyl-D-erythritol 4-phosphate cytidylyltransferase, EC 2.7.7.60
   2-C-methyl-D-erythritol 4-phosphate + CTP + H+ -> 4-(cytidine 5-diphospho)-2-C-methyl-D-erythritol + Diphosphate  (cytosol)
   Genes: T509_RS01965
   MetaNetX MNXR69431

4. 4-(cytidine 5-diphospho)-2-C-methyl-D-erythritol kinase, EC 2.7.1.148
   4-(cytidine 5-diphospho)-2-C-methyl-D-erythritol + ATP -> 2-phospho-4-(cytidine 5-diphospho)-2-C-methyl-D-erythritol + ADP + H+  (cytosol)
   Genes: T509_RS03440
   MetaNetX MNXR1102

5. 2-C-methyl-D-erythritol 2,4-cyclodiphosphate synthase, EC 4.6.1.12
   2-phospho-4-(cytidine 5-diphospho)-2-C-methyl-D-erythritol -> 2-C-methyl-D-erythritol 2,4-cyclodiphosphate + CMP  (cytosol)
   Genes: T509_RS06335
   MetaNetX MNXR3474

6. 2C-methyl-D-erythritol 2,4 cyclodiphosphate dehydratase, EC 1.17.7.1
   2-C-methyl-D-erythritol 2,4-cyclodiphosphate + NADH -> 1-hydroxy-2-methyl-2-(E)-butenyl 4-diphosphate + H2O + NAD+  (cytosol)
   Genes: T509_RS03605
   MetaNetX MNXR55700

7. 1-hydroxy-2-methyl-2-(E)-butenyl 4-diphosphate reductase (dmpp), EC 1.17.1.2
   1-hydroxy-2-methyl-2-(E)-butenyl 4-diphosphate + H+ + NADH -> Dimethylallyl diphosphate + H2O + NAD+  (cytosol)
   Genes: T509_RS04020
   MetaNetX MNXR68731

8. 4-hydroxy-3-methylbut-2-enyl diphosphate reductase (NADP), reversible, EC 1.17.1.2
   1-hydroxy-2-methyl-2-(E)-butenyl 4-diphosphate + H+ + NADPH <-> Dimethylallyl diphosphate + H2O + NADP+  (cytosol)
   Genes: T509_RS04020
   MetaNetX MNXR71767

9. 1-hydroxy-2-methyl-2-(E)-butenyl 4-diphosphate reductase (ipdp), EC 1.17.1.2
   1-hydroxy-2-methyl-2-(E)-butenyl 4-diphosphate + H+ + NADH -> H2O + Isopentenyl diphosphate + NAD+  (cytosol)
   Genes: T509_RS04020
   MetaNetX MNXR55660

10. all-trans-Heptaprenyltransferase, EC 2.5.1.90
   all-trans-Heptaprenyl diphosphate + Isopentenyl diphosphate -> all-trans-Octaprenyl diphosphate + Diphosphate  (cytosol)
   MetaNetX MNXR74518

11. trans-hexaprenyltranstransferase, EC 2.5.1.30
   all-trans-Hexaprenyl diphosphate + Isopentenyl diphosphate -> all-trans-Heptaprenyl diphosphate + Diphosphate  (cytosol)
   MetaNetX MNXR69238

12. Hexaprenyl-pyrophosphate-synthase, EC 2.5.1.83
   Farnesyl diphosphate + 3 Isopentenyl diphosphate -> all-trans-Hexaprenyl diphosphate + 3 Diphosphate  (cytosol)
   MetaNetX MNXR57406

13. isopentenyl-diphosphateNAD(P)+ oxidoreductase, EC 1.17.1.2
   1-hydroxy-2-methyl-2-(E)-butenyl 4-diphosphate + H+ + NADPH -> H2O + Isopentenyl diphosphate + NADP+  (cytosol)
   Genes: T509_RS04020
   MetaNetX MNXR57060

Subsystem: Terpenoid backbone biosynthesis